Organism: Homo sapiens
Category: Metabolic

Summary:
A triglyceride (TG, triacylglycerol, TAG, or triacylglyceride) is an ester derived from glycerol and three fatty acids. Triglycerides are the main constituents of body fat in humans and other animals, as well as vegetable fat. They are also present in the blood to enable the bidirectional transference of adipose fat and blood glucose from the liver, and are a major component of human skin oils. (Wikipedia) De novo biosynthesis of triglycerides is also known as the phosphatidic acid pathway, and it is mainly associated with the liver and adipose tissue. All membrane-localized enzymes are coloured dark green in the image. First, dihydroxyacetone phosphate (or glycerone phosphate) from glycolysis is used by the cytosolic enzyme glycerol-3-phosphate dehydrogenase [NAD(+)] to synthesize sn-glycerol 3-phosphate. Second, the mitochondrial outer membrane enzyme glycerol-3-phosphate acyltransferase esterifies an acyl-group to the sn-1 position of sn-glycerol 3-phosphate to form 1-acyl-sn-glycerol 3-phosphate (lysophosphatidic acid or LPA). The next three steps are localized to the endoplasmic reticulum membrane. The enzyme 1-acyl-sn-glycerol-3-phosphate acyltransferase converts LPA into phosphatidic acid (1,2-diacyl-sn-glycerol 3-phosphate) by esterifying an acyl-group to the sn-2 position of the glycerol backbone. Next, magnesium-dependent phosphatidate phosphatase catalyzes the conversion of phosphatidic acid into diacylglycerol. Last, the enzyme diacylglycerol O-acyltransferase synthesizes triacylglycerol from diacylglycerol and a fatty acyl-CoA.

Reactions:
1. NADH + Dihydroxyacetone phosphate + Hydrogen Ion => NAD + Glycerol 3-phosphate; catalysed by Glycerol-3-phosphate dehydrogenase [NAD(+)], cytoplasmic (GPD1)
2. Osbondoyl-CoA + Glycerol 3-phosphate => Coenzyme A + LPA(22:5(4Z,7Z,10Z,13Z,16Z)/0:0); catalysed by Glycerol-3-phosphate acyltransferase 1, mitochondrial (GPAM)
3. LPA(22:5(4Z,7Z,10Z,13Z,16Z)/0:0) + Docosanoyl-CoA => Coenzyme A + PA(22:5(4Z,7Z,10Z,13Z,16Z)/22:0); catalysed by 1-acyl-sn-glycerol-3-phosphate acyltransferase alpha (AGPAT1)
4. PA(22:5(4Z,7Z,10Z,13Z,16Z)/22:0) + Water => DG(22:5(4Z,7Z,10Z,13Z,16Z)/22:0/0:0) + Phosphate; catalysed by Phosphatidate phosphatase LPIN1 (LPIN1)
5. DG(22:5(4Z,7Z,10Z,13Z,16Z)/22:0/0:0) + Eicosapentaenoyl-CoA => Coenzyme A + TG(22:5(4Z,7Z,10Z,13Z,16Z)/22:0/20:5(5Z,8Z,11Z,14Z,17Z)); catalysed by Diacylglycerol O-acyltransferase 1 (DGAT1)

Linked pathways:
Glycolysis via Dihydroxyacetone phosphate

Proteins:
Glycerol-3-phosphate acyltransferase 1, mitochondrial (GPAM, Q9HCL2); Glycerol-3-phosphate dehydrogenase [NAD(+)], cytoplasmic (GPD1, P21695); 1-acyl-sn-glycerol-3-phosphate acyltransferase alpha (AGPAT1, Q99943); Diacylglycerol O-acyltransferase 1 (DGAT1, O75907); Phosphatidate phosphatase LPIN1 (LPIN1, Q14693)

Metabolites:
Coenzyme A; DG(22:5(4Z,7Z,10Z,13Z,16Z)/22:0/0:0); Dihydroxyacetone phosphate; Docosanoyl-CoA; Eicosapentaenoyl-CoA; Glycerol 3-phosphate; Hydrogen Ion; LPA(22:5(4Z,7Z,10Z,13Z,16Z)/0:0); NAD; NADH; Osbondoyl-CoA; PA(22:5(4Z,7Z,10Z,13Z,16Z)/22:0); Phosphate; TG(22:5(4Z,7Z,10Z,13Z,16Z)/22:0/20:5(5Z,8Z,11Z,14Z,17Z)); Water

References:
PMID 18238778, PMID 21873652, PMID 16214399, PMID 8944226, PMID 24549054, PMID 7772607, PMID 14702039, PMID 17974005

Pathway: De Novo Triacylglycerol Biosynthesis TG(22:5(4Z,7Z,10Z,13Z,16Z)/22:0/20:5(5Z,8Z,11Z,14Z,17Z)) (SMP0025475, PW026350)